Reactions with no subsystem in an organism or community that the file does not name (part 44 of 106)
Subsystem of modelKMX_SOD (edkerk/pcSecYeastSpecies), a genome-scale metabolic model of an organism or community that the file does not name. It holds 17127 reactions and 738 genes.

9232. r_KLMA_70049_subunit_degradation
   221 ATP + 221 H2O + KLMA 70049 subunit -> 221 H+ + 221 ADP + 221 phosphate + 5 L-glycine + 15 L-serine + 10 L-glutamate + 6 L-glutamine + 10 L-aspartate + 15 L-alanine + 11 L-asparagine + 6 L-arginine + 12 L-threonine + 7 L-tryptophan + L-methionine + 14 L-leucine + 9 L-valine + 15 L-isoleucine + 17 L-lysine + 6 L-proline + 8 L-phenylalanine + 4 L-tyrosine  (cytoplasm)

9233. KLMA 70049 M9 cycle accumulation
   KLMA_70049_M9_misf -> KLMA_70049_M9_misf2  (endoplasmic reticulum)

9234. KLMA 70049 M8 GLNG Golgi N linked glycosylation I sec Och1p complex
   GDP-alpha-D-mannose[Golgi] + KLMA 70049 M8[Golgi] -> GDP[Golgi] + KLMA 70049 M8 GNG G1[Golgi]  (Golgi)

9235. KLMA 70049 M8 GLNG Golgi N linked glycosylation II sec MPOLI complex
   GDP-alpha-D-mannose[Golgi] + KLMA 70049 M8 GNG G1[Golgi] -> GDP[Golgi] + KLMA 70049 M8 GNG G2[Golgi]  (Golgi)

9236. KLMA 70049 M8 GLNG Golgi N linked glycosylation III sec MPoLII complex
   7.8 GDP-alpha-D-mannose[Golgi] + KLMA 70049 M8 GNG G2[Golgi] -> 7.8 GDP[Golgi] + KLMA 70049 M8 GNG G3[Golgi]  (Golgi)

9237. KLMA 70049 M8 GLNG Golgi N linked glycosylation II sec Mnn1p Mnn2p Mnn5p complex
   GDP-alpha-D-mannose[Golgi] + KLMA 70049 M8 GNG G3[Golgi] -> GDP[Golgi] + KLMA 70049 M8 GNG G4[Golgi]  (Golgi)

9238. KLMA_70049_M8_GNG_G4 Mature
   KLMA 70049 M8 GNG G4[Golgi] -> KLMA 70049 M8 GNG G4 mature[Golgi]  (Golgi)

9239. KLMA_70054 folding into v
   KLMA 70054 peptide -> KLMA 70054 folding  (vacuole)

9240. KLMA_70054 Misfolding
   KLMA 70054 folding -> KLMA 70054 misfolding  (vacuole)

9241. KLMA_70054 Misfolding
   KLMA 70054 misfolding -> KLMA 70054 subunit  (vacuole)

9242. KLMA_70091_ERAD2B
   KLMA_70091_misf -> KLMA_70091_misf_G1  (endoplasmic reticulum)

9243. KLMA_70091_ER no real function3
   KLMA_70091_misf_G1 -> KLMA_70091_misf_G2  (endoplasmic reticulum)

9244. KLMA_70091_ER no real function4
   KLMA_70091_misf_G2 -> KLMA_70091_misf_G3  (endoplasmic reticulum)

9245. KLMA 70091 GPImisfoldII
   KLMA_70091_misf_G3 -> KLMA_70091_misf_G4  (endoplasmic reticulum)

9246. KLMA 70091 sec Cue1p Ubc6p Ubc7p Hrd1p Hrd3p Der1p complex
   KLMA_70091_misf_G4 -> KLMA_70091_misf_G5  (endoplasmic reticulum)

9247. KLMA_70091_ERADM2_sec_Cue1p_Ubc6p_Ubc7p_Doa10p_complex
   KLMA_70091_misf_G4 -> KLMA_70091_misf_G5  (endoplasmic reticulum)

9248. KLMA 70091 ERAD sec Dsk2p Rad23p Uba1p complex
   KLMA 70091 misf G6 -> KLMA 70091 misfolding  (cytoplasm)

9249. KLMA_70091_degradation_misfolding_c
   KLMA 70091 misfolding -> KLMA 70091 subunit  (cytoplasm)

9250. r_KLMA_70091_subunit_degradation
   257 ATP + 257 H2O + KLMA 70091 subunit -> 257 H+ + 257 ADP + 257 phosphate + 8 L-glycine + 14 L-serine + 3 L-glutamate + 11 L-glutamine + 6 L-aspartate + 7 L-alanine + 7 L-asparagine + 7 L-arginine + 13 L-threonine + 2 L-cysteine + 5 L-tryptophan + 6 L-methionine + 23 L-leucine + 12 L-valine + 20 L-isoleucine + 13 L-lysine + 6 L-proline + L-histidine + 18 L-phenylalanine + 17 L-tyrosine  (cytoplasm)

9251. KLMA_70091_cycle_accumulation
   KLMA_70091_misf -> KLMA_70091_misf2  (endoplasmic reticulum)

9252. KLMA_70091 Mature
   KLMA_70091[Golgi] -> KLMA 70091 mature[Golgi]  (Golgi)

9253. KLMA_70106_ERAD2B
   KLMA_70106_misf -> KLMA_70106_misf_G1  (endoplasmic reticulum)

9254. KLMA_70106_ER no real function3
   KLMA_70106_misf_G1 -> KLMA_70106_misf_G2  (endoplasmic reticulum)

9255. KLMA_70106_ER no real function4
   KLMA_70106_misf_G2 -> KLMA_70106_misf_G3  (endoplasmic reticulum)

9256. KLMA 70106 GPImisfoldII
   KLMA_70106_misf_G3 -> KLMA_70106_misf_G4  (endoplasmic reticulum)

9257. KLMA_70106_Survaliancecplx formation of misfoled protein_Yos9p_Hrd3p_Hrd1p_Usa1p_Der1p
   KLMA_70106_misf_G4 -> KLMA_70106_misf_G5  (endoplasmic reticulum)

9258. KLMA 70106 ERAD sec Dsk2p Rad23p Uba1p complex
   KLMA 70106 misf G6 -> KLMA 70106 misfolding  (cytoplasm)

9259. KLMA_70106_degradation_misfolding_c
   KLMA 70106 misfolding -> KLMA 70106 subunit  (cytoplasm)

9260. r_KLMA_70106_subunit_degradation
   379 ATP + 379 H2O + KLMA 70106 subunit -> 379 H+ + 379 ADP + 379 phosphate + 14 L-glycine + 28 L-serine + 28 L-glutamate + 14 L-glutamine + 20 L-aspartate + 31 L-alanine + 13 L-asparagine + 10 L-arginine + 8 L-threonine + 4 L-cysteine + 3 L-tryptophan + 2 L-methionine + 35 L-leucine + 12 L-valine + 12 L-isoleucine + 27 L-lysine + 4 L-proline + L-histidine + 12 L-phenylalanine + 15 L-tyrosine  (cytoplasm)

9261. KLMA_70106_cycle_accumulation
   KLMA_70106_misf -> KLMA_70106_misf2  (endoplasmic reticulum)

9262. KLMA_70106 Mature
   KLMA_70106[Golgi] -> KLMA 70106 mature[Golgi]  (Golgi)

9263. KLMA_70117_DSB_PDI_II_PDI1_ERV2_Ero1p_complex Formation of folding complex with Kar2ATP and disulfide bond formation
   2 PDI-ox + KLMA_70117_Kar2ATPcplx -> 2 PDI + KLMA_70117_DSB  (endoplasmic reticulum)

9264. KLMA_70117_DSB_ER no real function3
   KLMA_70117_DSB_misf_G1 -> KLMA_70117_DSB_misf_G2  (endoplasmic reticulum)

9265. KLMA_70117_DSB_ER no real function4
   KLMA_70117_DSB_misf_G2 -> KLMA_70117_DSB_misf_G3  (endoplasmic reticulum)

9266. KLMA 70117 DSB GPImisfoldII
   KLMA_70117_DSB_misf_G3 -> KLMA_70117_DSB_misf_G4  (endoplasmic reticulum)

9267. KLMA 70117 DSB sec Cue1p Ubc6p Ubc7p Hrd1p Hrd3p Der1p complex
   KLMA_70117_DSB_misf_G4 -> KLMA_70117_DSB_misf_G5  (endoplasmic reticulum)

9268. KLMA 70117 DSB ERADM2 sec Cue1p Ubc6p Ubc7p Doa10p complex
   KLMA_70117_DSB_misf_G4 -> KLMA_70117_DSB_misf_G5  (endoplasmic reticulum)

9269. KLMA 70117 DSB ERAD sec Dsk2p Rad23p Uba1p complex
   KLMA 70117 DSB misf G6 -> KLMA 70117 misfolding  (cytoplasm)

9270. KLMA_70117_degradation_misfolding_c
   KLMA 70117 misfolding -> KLMA 70117 subunit  (cytoplasm)

9271. r_KLMA_70117_subunit_degradation
   232 ATP + 232 H2O + KLMA 70117 subunit -> 232 H+ + 232 ADP + 232 phosphate + 11 L-glycine + 10 L-serine + 13 L-glutamate + 5 L-glutamine + 11 L-aspartate + 11 L-alanine + 9 L-asparagine + 5 L-arginine + 10 L-threonine + 6 L-cysteine + 3 L-tryptophan + 7 L-methionine + 17 L-leucine + 7 L-valine + 7 L-isoleucine + 15 L-lysine + 11 L-proline + 5 L-histidine + 9 L-phenylalanine + 8 L-tyrosine  (cytoplasm)

9272. KLMA_70117_DSB Mature
   KLMA 70117 DSB[Golgi] -> KLMA 70117 DSB mature[Golgi]  (Golgi)

9273. KLMA_70117_DSB_mature_GLER3_final demand
   KLMA_70117_mature -> KLMA_70117_folding  (endoplasmic reticulum)

9274. sec_Sec12p_Sar1p_Sec23p_Sec24p_Emp24p_Erp1p_Erp2p_Erv25p_Bos1p_Bet1p_complex_formation
   KLMA 40556 folding [cytoplasm] + KLMA 30428 folding [cytoplasm] + KLMA 80155 folding [cytoplasm] + KLMA_30141_folding [cell envelope] + KLMA_10448_folding [cell envelope] + KLMA_50417_folding [cell envelope] + KLMA_70117_folding [endoplasmic reticulum] + KLMA_50394_folding [cell envelope] + KLMA_70031_folding[Golgi membrane] [Golgi membrane] -> sec_Sec12p_Sar1p_Sec23p_Sec24p_Emp24p_Erp1p_Erp2p_Erv25p_Bos1p_Bet1p_complex [endoplasmic reticulum membrane]

9275. KLMA 70241 OG M1 ERAD2B
   KLMA_70241_OG_M1_misf -> KLMA_70241_OG_M1_misf_G1  (endoplasmic reticulum)

9276. KLMA_70241_OG_M1_ER no real function3
   KLMA_70241_OG_M1_misf_G1 -> KLMA_70241_OG_M1_misf_G2  (endoplasmic reticulum)

9277. KLMA_70241_OG_M1_ER no real function4
   KLMA_70241_OG_M1_misf_G2 -> KLMA_70241_OG_M1_misf_G3  (endoplasmic reticulum)

9278. KLMA 70241 OG M1 GPImisfoldII
   KLMA_70241_OG_M1_misf_G3 -> KLMA_70241_OG_M1_misf_G4  (endoplasmic reticulum)

9279. KLMA_70241_OG_M1_Survaliancecplx formation of misfoled protein_Yos9p_Hrd3p_Hrd1p_Usa1p_Der1p
   KLMA_70241_OG_M1_misf_G4 -> KLMA_70241_OG_M1_misf_G5  (endoplasmic reticulum)

9280. KLMA_70241_degradation_misfolding_c
   KLMA 70241 misfolding -> KLMA 70241 subunit  (cytoplasm)

9281. r_KLMA_70241_subunit_degradation
   694 ATP + 694 H2O + KLMA 70241 subunit -> 694 H+ + 694 ADP + 694 phosphate + 46 L-glycine + 25 L-serine + 42 L-glutamate + 15 L-glutamine + 37 L-aspartate + 31 L-alanine + 20 L-asparagine + 19 L-arginine + 35 L-threonine + 3 L-cysteine + 12 L-tryptophan + 14 L-methionine + 47 L-leucine + 17 L-valine + 33 L-isoleucine + 37 L-lysine + 33 L-proline + 13 L-histidine + 28 L-phenylalanine + 28 L-tyrosine  (cytoplasm)

9282. KLMA 70241 OG M1 cycle accumulation
   KLMA_70241_OG_M1_misf -> KLMA_70241_OG_M1_misf2  (endoplasmic reticulum)

9283. KLMA 70241 OG M1 GLOG Golgi O linked manosylation I sec Kre2p ktr1p ktr3p complex
   3 GDP-alpha-D-mannose[Golgi] + KLMA 70241 OG M1[Golgi] -> 3 GDP[Golgi] + KLMA 70241 OG M1 GOG G1[Golgi]  (Golgi)

9284. KLMA 70241 OG M1 GLOG Golgi O linked manosylation II sec Mnn1p complex
   2 GDP-alpha-D-mannose[Golgi] + KLMA 70241 OG M1 GOG G1[Golgi] -> 2 GDP[Golgi] + KLMA 70241 OG M1 GOG G2[Golgi]  (Golgi)

9285. KLMA_70241_OG_M1_GOG_G2 Mature
   KLMA 70241 OG M1 GOG G2[Golgi] -> KLMA 70241 OG M1 GOG G2 mature[Golgi]  (Golgi)

9286. KLMA 70241 OG M1 GOG G2 mature transportFromGolgiToOthercompartment
   KLMA 70241 OG M1 GOG G2 mature[Golgi] -> KLMA 70241 folding[Golgi]  (Golgi)

9287. KLMA_70250_ERAD2B
   KLMA_70250_misf -> KLMA_70250_misf_G1  (endoplasmic reticulum)

9288. KLMA_70250_ER no real function3
   KLMA_70250_misf_G1 -> KLMA_70250_misf_G2  (endoplasmic reticulum)

9289. KLMA_70250_ER no real function4
   KLMA_70250_misf_G2 -> KLMA_70250_misf_G3  (endoplasmic reticulum)

9290. KLMA 70250 GPImisfoldII
   KLMA_70250_misf_G3 -> KLMA_70250_misf_G4  (endoplasmic reticulum)

9291. KLMA_70250_Survaliancecplx formation of misfoled protein_Yos9p_Hrd3p_Hrd1p_Usa1p_Der1p
   KLMA_70250_misf_G4 -> KLMA_70250_misf_G5  (endoplasmic reticulum)

9292. KLMA 70250 ERAD sec Dsk2p Rad23p Uba1p complex
   KLMA 70250 misf G6 -> KLMA 70250 misfolding  (cytoplasm)

9293. KLMA_70250_degradation_misfolding_c
   KLMA 70250 misfolding -> KLMA 70250 subunit  (cytoplasm)

9294. r_KLMA_70250_subunit_degradation
   391 ATP + 391 H2O + KLMA 70250 subunit -> 391 H+ + 391 ADP + 391 phosphate + 18 L-glycine + 25 L-serine + 18 L-glutamate + 11 L-glutamine + 18 L-aspartate + 29 L-alanine + 15 L-asparagine + 9 L-arginine + 21 L-threonine + 5 L-cysteine + 15 L-tryptophan + 2 L-methionine + 25 L-leucine + 23 L-valine + 17 L-isoleucine + 15 L-lysine + 10 L-proline + 14 L-histidine + 6 L-phenylalanine + 6 L-tyrosine  (cytoplasm)

9295. KLMA_70250_cycle_accumulation
   KLMA_70250_misf -> KLMA_70250_misf2  (endoplasmic reticulum)

9296. KLMA_70250 Mature
   KLMA_70250[Golgi] -> KLMA 70250 mature[Golgi]  (Golgi)

9297. KLMA_70279_ERAD2B
   KLMA_70279_misf -> KLMA_70279_misf_G1  (endoplasmic reticulum)

9298. KLMA_70279_ER no real function3
   KLMA_70279_misf_G1 -> KLMA_70279_misf_G2  (endoplasmic reticulum)

9299. KLMA_70279_ER no real function4
   KLMA_70279_misf_G2 -> KLMA_70279_misf_G3  (endoplasmic reticulum)

9300. KLMA 70279 GPImisfoldII
   KLMA_70279_misf_G3 -> KLMA_70279_misf_G4  (endoplasmic reticulum)

9301. KLMA_70279_Survaliancecplx formation of misfoled protein_Yos9p_Hrd3p_Hrd1p_Usa1p_Der1p
   KLMA_70279_misf_G4 -> KLMA_70279_misf_G5  (endoplasmic reticulum)

9302. KLMA 70279 ERAD sec Dsk2p Rad23p Uba1p complex
   KLMA 70279 misf G6 -> KLMA 70279 misfolding  (cytoplasm)

9303. KLMA_70279_degradation_misfolding_c
   KLMA 70279 misfolding -> KLMA 70279 subunit  (cytoplasm)

9304. r_KLMA_70279_subunit_degradation
   561 ATP + 561 H2O + KLMA 70279 subunit -> 561 H+ + 561 ADP + 561 phosphate + 30 L-glycine + 26 L-serine + 40 L-glutamate + 16 L-glutamine + 29 L-aspartate + 35 L-alanine + 17 L-asparagine + 19 L-arginine + 34 L-threonine + 2 L-cysteine + 4 L-tryptophan + 11 L-methionine + 41 L-leucine + 18 L-valine + 23 L-isoleucine + 40 L-lysine + 19 L-proline + 3 L-histidine + 14 L-phenylalanine + 12 L-tyrosine  (cytoplasm)

9305. KLMA_70279_cycle_accumulation
   KLMA_70279_misf -> KLMA_70279_misf2  (endoplasmic reticulum)

9306. KLMA_70279 Mature
   KLMA_70279[Golgi] -> KLMA 70279 mature[Golgi]  (Golgi)

9307. KLMA_70367_DSB_PDI_II_PDI1_ERV2_Ero1p_complex Formation of folding complex with Kar2ATP and disulfide bond formation
   3 PDI-ox + KLMA_70367_Kar2ATPcplx -> 3 PDI + KLMA_70367_DSB  (endoplasmic reticulum)

9308. KLMA 70367 DSB OG M1 M9 GPImisfoldII
   KLMA_70367_DSB_OG_M1_M9_misf_G3 -> KLMA_70367_DSB_OG_M1_M9_misf_G4  (endoplasmic reticulum)

9309. KLMA_70367_DSB_OG_M1_M9_Survaliancecplx formation of misfoled protein_Yos9p_Hrd3p_Hrd1p_Usa1p_Der1p
   KLMA_70367_DSB_OG_M1_M9_misf_G4 -> KLMA_70367_DSB_OG_M1_M9_misf_G5  (endoplasmic reticulum)

9310. KLMA_70367_degradation_misfolding_c
   KLMA 70367 misfolding -> KLMA 70367 subunit  (cytoplasm)

9311. r_KLMA_70367_subunit_degradation
   535 ATP + 535 H2O + KLMA 70367 subunit -> 535 H+ + 535 ADP + 535 phosphate + 17 L-glycine + 29 L-serine + 37 L-glutamate + 14 L-glutamine + 31 L-aspartate + 18 L-alanine + 19 L-asparagine + 18 L-arginine + 19 L-threonine + 9 L-cysteine + 2 L-tryptophan + 12 L-methionine + 34 L-leucine + 26 L-valine + 34 L-isoleucine + 21 L-lysine + 22 L-proline + 7 L-histidine + 25 L-phenylalanine + 19 L-tyrosine  (cytoplasm)

9312. KLMA 70367 DSB OG M1 M8 GLNG Golgi N linked glycosylation I sec Och1p complex
   4 GDP-alpha-D-mannose[Golgi] + KLMA 70367 DSB OG M1 M8[Golgi] -> 4 GDP[Golgi] + KLMA 70367 DSB OG M1 M8 GNG G1[Golgi]  (Golgi)

9313. KLMA 70367 DSB OG M1 M8 GLNG Golgi N linked glycosylation II sec MPOLI complex
   4 GDP-alpha-D-mannose[Golgi] + KLMA 70367 DSB OG M1 M8 GNG G1[Golgi] -> 4 GDP[Golgi] + KLMA 70367 DSB OG M1 M8 GNG G2[Golgi]  (Golgi)

9314. KLMA 70367 DSB OG M1 M8 GLNG Golgi N linked glycosylation III sec MPoLII complex
   31.2 GDP-alpha-D-mannose[Golgi] + KLMA 70367 DSB OG M1 M8 GNG G2[Golgi] -> 31.2 GDP[Golgi] + KLMA 70367 DSB OG M1 M8 GNG G3[Golgi]  (Golgi)

9315. KLMA 70367 DSB OG M1 M8 GLNG Golgi N linked glycosylation II sec Mnn1p Mnn2p Mnn5p complex
   4 GDP-alpha-D-mannose[Golgi] + KLMA 70367 DSB OG M1 M8 GNG G3[Golgi] -> 4 GDP[Golgi] + KLMA 70367 DSB OG M1 M8 GNG G4[Golgi]  (Golgi)

9316. KLMA 70367 DSB OG M1 M8 GNG G4 GLOG Golgi O linked manosylation I sec Kre2p ktr1p ktr3p complex
   3 GDP-alpha-D-mannose[Golgi] + KLMA 70367 DSB OG M1 M8 GNG G4[Golgi] -> 3 GDP[Golgi] + KLMA 70367 DSB OG M1 M8 GNG G4 GOG G1[Golgi]  (Golgi)

9317. KLMA 70367 DSB OG M1 M8 GNG G4 GLOG Golgi O linked manosylation II sec Mnn1p complex
   2 GDP-alpha-D-mannose[Golgi] + KLMA 70367 DSB OG M1 M8 GNG G4 GOG G1[Golgi] -> 2 GDP[Golgi] + KLMA 70367 DSB OG M1 M8 GNG G4 GOG G2[Golgi]  (Golgi)

9318. KLMA_70367_DSB_OG_M1_M8_GNG_G4_GOG_G2 Mature
   KLMA 70367 DSB OG M1 M8 GNG G4 GOG G2[Golgi] -> KLMA 70367 DSB OG M1 M8 GNG G4 GOG G2 mature[Golgi]  (Golgi)

9319. KLMA 70378 OG M1 ERAD2B
   KLMA_70378_OG_M1_misf -> KLMA_70378_OG_M1_misf_G1  (endoplasmic reticulum)

9320. KLMA_70378_OG_M1_ER no real function3
   KLMA_70378_OG_M1_misf_G1 -> KLMA_70378_OG_M1_misf_G2  (endoplasmic reticulum)

9321. KLMA_70378_OG_M1_ER no real function4
   KLMA_70378_OG_M1_misf_G2 -> KLMA_70378_OG_M1_misf_G3  (endoplasmic reticulum)

9322. KLMA 70378 OG M1 GPImisfoldII
   KLMA_70378_OG_M1_misf_G3 -> KLMA_70378_OG_M1_misf_G4  (endoplasmic reticulum)

9323. KLMA_70378_OG_M1_Survaliancecplx formation of misfoled protein_Yos9p_Hrd3p_Hrd1p_Usa1p_Der1p
   KLMA_70378_OG_M1_misf_G4 -> KLMA_70378_OG_M1_misf_G5  (endoplasmic reticulum)

9324. KLMA_70378_degradation_misfolding_c
   KLMA 70378 misfolding -> KLMA 70378 subunit  (cytoplasm)

9325. r_KLMA_70378_subunit_degradation
   482 ATP + 482 H2O + KLMA 70378 subunit -> 482 H+ + 482 ADP + 482 phosphate + 23 L-glycine + 18 L-serine + 28 L-glutamate + 15 L-glutamine + 19 L-aspartate + 32 L-alanine + 16 L-asparagine + 16 L-arginine + 21 L-threonine + 2 L-cysteine + 6 L-tryptophan + 13 L-methionine + 35 L-leucine + 18 L-valine + 23 L-isoleucine + 26 L-lysine + 15 L-proline + 10 L-histidine + 17 L-phenylalanine + 19 L-tyrosine  (cytoplasm)

9326. KLMA 70378 OG M1 cycle accumulation
   KLMA_70378_OG_M1_misf -> KLMA_70378_OG_M1_misf2  (endoplasmic reticulum)

9327. KLMA 70378 OG M1 GLOG Golgi O linked manosylation I sec Kre2p ktr1p ktr3p complex
   3 GDP-alpha-D-mannose[Golgi] + KLMA 70378 OG M1[Golgi] -> 3 GDP[Golgi] + KLMA 70378 OG M1 GOG G1[Golgi]  (Golgi)

9328. KLMA 70378 OG M1 GLOG Golgi O linked manosylation II sec Mnn1p complex
   2 GDP-alpha-D-mannose[Golgi] + KLMA 70378 OG M1 GOG G1[Golgi] -> 2 GDP[Golgi] + KLMA 70378 OG M1 GOG G2[Golgi]  (Golgi)

9329. KLMA_70378_OG_M1_GOG_G2 Mature
   KLMA 70378 OG M1 GOG G2[Golgi] -> KLMA 70378 OG M1 GOG G2 mature[Golgi]  (Golgi)

9330. KLMA 70378 OG M1 GOG G2 mature transportFromGolgiToOthercompartment
   KLMA 70378 OG M1 GOG G2 mature[Golgi] -> KLMA 70378 folding[Golgi]  (Golgi)

9331. KLMA_80067_ERAD2B
   KLMA_80067_misf -> KLMA_80067_misf_G1  (endoplasmic reticulum)

9332. KLMA_80067_ER no real function3
   KLMA_80067_misf_G1 -> KLMA_80067_misf_G2  (endoplasmic reticulum)

9333. KLMA_80067_ER no real function4
   KLMA_80067_misf_G2 -> KLMA_80067_misf_G3  (endoplasmic reticulum)

9334. KLMA 80067 GPImisfoldII
   KLMA_80067_misf_G3 -> KLMA_80067_misf_G4  (endoplasmic reticulum)

9335. KLMA 80067 sec Cue1p Ubc6p Ubc7p Hrd1p Hrd3p Der1p complex
   KLMA_80067_misf_G4 -> KLMA_80067_misf_G5  (endoplasmic reticulum)

9336. KLMA_80067_ERADM2_sec_Cue1p_Ubc6p_Ubc7p_Doa10p_complex
   KLMA_80067_misf_G4 -> KLMA_80067_misf_G5  (endoplasmic reticulum)

9337. KLMA 80067 ERAD sec Dsk2p Rad23p Uba1p complex
   KLMA 80067 misf G6 -> KLMA 80067 misfolding  (cytoplasm)

9338. KLMA_80067_degradation_misfolding_c
   KLMA 80067 misfolding -> KLMA 80067 subunit  (cytoplasm)

9339. r_KLMA_80067_subunit_degradation
   92 ATP + 92 H2O + KLMA 80067 subunit -> 92 H+ + 92 ADP + 92 phosphate + 5 L-glycine + 6 L-serine + 2 L-glutamate + L-aspartate + 12 L-alanine + 3 L-asparagine + 2 L-arginine + 2 L-threonine + 2 L-cysteine + L-tryptophan + 2 L-methionine + 5 L-leucine + 9 L-valine + 5 L-isoleucine + 5 L-lysine + 4 L-proline + L-phenylalanine + 5 L-tyrosine  (cytoplasm)

9340. KLMA_80067_cycle_accumulation
   KLMA_80067_misf -> KLMA_80067_misf2  (endoplasmic reticulum)

9341. KLMA_80067 Mature
   KLMA_80067[Golgi] -> KLMA 80067 mature[Golgi]  (Golgi)

9342. KLMA_80182_ERAD2B
   KLMA_80182_misf -> KLMA_80182_misf_G1  (endoplasmic reticulum)

9343. KLMA_80182_ER no real function3
   KLMA_80182_misf_G1 -> KLMA_80182_misf_G2  (endoplasmic reticulum)

9344. KLMA_80182_ER no real function4
   KLMA_80182_misf_G2 -> KLMA_80182_misf_G3  (endoplasmic reticulum)

9345. KLMA 80182 GPImisfoldII
   KLMA_80182_misf_G3 -> KLMA_80182_misf_G4  (endoplasmic reticulum)

9346. KLMA_80182_Survaliancecplx formation of misfoled protein_Yos9p_Hrd3p_Hrd1p_Usa1p_Der1p
   KLMA_80182_misf_G4 -> KLMA_80182_misf_G5  (endoplasmic reticulum)

9347. KLMA 80182 ERAD sec Dsk2p Rad23p Uba1p complex
   KLMA 80182 misf G6 -> KLMA 80182 misfolding  (cytoplasm)

9348. KLMA_80182_degradation_misfolding_c
   KLMA 80182 misfolding -> KLMA 80182 subunit  (cytoplasm)

9349. r_KLMA_80182_subunit_degradation
   396 ATP + 396 H2O + KLMA 80182 subunit -> 396 H+ + 396 ADP + 396 phosphate + 25 L-glycine + 20 L-serine + 7 L-glutamate + 9 L-glutamine + 8 L-aspartate + 16 L-alanine + 16 L-asparagine + 10 L-arginine + 21 L-threonine + 3 L-cysteine + 4 L-tryptophan + 8 L-methionine + 36 L-leucine + 24 L-valine + 23 L-isoleucine + 18 L-lysine + 9 L-proline + 4 L-histidine + 28 L-phenylalanine + 17 L-tyrosine  (cytoplasm)

9350. KLMA_80182_cycle_accumulation
   KLMA_80182_misf -> KLMA_80182_misf2  (endoplasmic reticulum)

9351. KLMA_80182 Mature
   KLMA_80182[Golgi] -> KLMA 80182 mature[Golgi]  (Golgi)

9352. KLMA 80362 GPI G6 ERAD2B
   KLMA_80362_GPI_G6_misf -> KLMA_80362_GPI_G6_misf_G1  (endoplasmic reticulum)

9353. KLMA_80362_GPI_G6_ER no real function3
   KLMA_80362_GPI_G6_misf_G1 -> KLMA_80362_GPI_G6_misf_G2  (endoplasmic reticulum)

9354. KLMA_80362_GPI_G6_ER no real function4
   KLMA_80362_GPI_G6_misf_G2 -> KLMA_80362_GPI_G6_misf_G3  (endoplasmic reticulum)

9355. KLMA 80362 GPI G6 sec Cue1p Ubc6p Ubc7p Hrd1p Hrd3p Der1p complex
   KLMA_80362_GPI_G6_misf_G4 -> KLMA_80362_GPI_G6_misf_G5  (endoplasmic reticulum)

9356. KLMA 80362 GPI G6 ERADM2 sec Cue1p Ubc6p Ubc7p Doa10p complex
   KLMA_80362_GPI_G6_misf_G4 -> KLMA_80362_GPI_G6_misf_G5  (endoplasmic reticulum)

9357. KLMA 80362 GPI G6 ERAD sec Dsk2p Rad23p Uba1p complex
   KLMA 80362 GPI G6 misf G6 -> KLMA 80362 misfolding  (cytoplasm)

9358. KLMA_80362_degradation_misfolding_c
   KLMA 80362 misfolding -> KLMA 80362 subunit  (cytoplasm)

9359. r_KLMA_80362_subunit_degradation
   300 ATP + 300 H2O + KLMA 80362 subunit -> 300 H+ + 300 ADP + 300 phosphate + 8 L-glycine + 17 L-serine + 22 L-glutamate + 7 L-glutamine + 13 L-aspartate + 16 L-alanine + 13 L-asparagine + 9 L-arginine + 15 L-threonine + 2 L-cysteine + 3 L-tryptophan + 9 L-methionine + 19 L-leucine + 9 L-valine + 15 L-isoleucine + 18 L-lysine + 15 L-proline + 4 L-histidine + 10 L-phenylalanine + 8 L-tyrosine  (cytoplasm)

9360. KLMA 80362 GPI G6 cycle accumulation
   KLMA_80362_GPI_G6_misf -> KLMA_80362_GPI_G6_misf2  (endoplasmic reticulum)

9361. KLMA_80362_GPI_G6 Mature
   KLMA 80362 GPI G6[Golgi] -> KLMA 80362 GPI G6 mature[Golgi]  (Golgi)

9362. KLMA_80362_GPI_G6_mature_GLER3_final demand
   KLMA_80362_mature -> KLMA_80362_folding  (endoplasmic reticulum)

9363. r_KLMA_10049_SP_degradation
   28 ATP + 28 H2O + KLMA 10049 sp -> 28 H+ + 28 ADP + 28 phosphate + 2 L-glycine + L-glutamine + 5 L-alanine + L-asparagine + 2 L-threonine + 2 L-methionine + 4 L-leucine + L-valine + L-isoleucine + 2 L-lysine + L-phenylalanine  (cytoplasm)

9364. r_KLMA_10094_SP_degradation
   31 ATP + 31 H2O + KLMA 10094 sp -> 31 H+ + 31 ADP + 31 phosphate + 4 L-serine + L-glutamine + 2 L-alanine + 2 L-arginine + L-threonine + 2 L-cysteine + 2 L-tryptophan + L-methionine + 5 L-leucine + 2 L-valine + L-lysine + L-phenylalanine  (cytoplasm)

9365. r_KLMA_10371_SP_degradation
   27 ATP + 27 H2O + KLMA 10371 sp -> 27 H+ + 27 ADP + 27 phosphate + 3 L-serine + L-alanine + 2 L-asparagine + L-threonine + 2 L-tryptophan + L-methionine + 2 L-isoleucine + 5 L-lysine + 2 L-proline + 2 L-phenylalanine  (cytoplasm)

9366. r_KLMA_10441_SP_degradation
   27 ATP + 27 H2O + KLMA 10441 sp -> 27 H+ + 27 ADP + 27 phosphate + 3 L-glycine + 2 L-serine + 2 L-glutamate + L-glutamine + 2 L-aspartate + L-alanine + 2 L-asparagine + 2 L-arginine + L-methionine + 2 L-leucine + 2 L-valine + L-lysine  (cytoplasm)

9367. r_KLMA_10448_SP_degradation
   28 ATP + 28 H2O + KLMA 10448 sp -> 28 H+ + 28 ADP + 28 phosphate + 3 L-glutamine + 2 L-alanine + L-asparagine + L-methionine + 6 L-leucine + 2 L-valine + L-isoleucine + L-proline + 4 L-phenylalanine + L-tyrosine  (cytoplasm)

9368. r_KLMA_10478_SP_degradation
   24 ATP + 24 H2O + KLMA 10478 sp -> 24 H+ + 24 ADP + 24 phosphate + L-serine + 2 L-aspartate + 2 L-alanine + L-arginine + 2 L-tryptophan + L-methionine + 5 L-leucine + 3 L-valine + L-histidine + L-phenylalanine  (cytoplasm)

9369. r_KLMA_10548_SP_degradation
   27 ATP + 27 H2O + KLMA 10548 sp -> 27 H+ + 27 ADP + 27 phosphate + L-glycine + 3 L-serine + 4 L-alanine + L-arginine + 2 L-threonine + L-cysteine + L-tryptophan + L-methionine + 4 L-valine + L-isoleucine + L-histidine + L-phenylalanine  (cytoplasm)

9370. r_KLMA_10618_SP_degradation
   27 ATP + 27 H2O + KLMA 10618 sp -> 27 H+ + 27 ADP + 27 phosphate + 2 L-serine + 3 L-glutamate + L-glutamine + 4 L-alanine + L-asparagine + L-arginine + L-methionine + L-leucine + 2 L-valine + L-isoleucine + L-lysine + L-proline + L-phenylalanine + L-tyrosine  (cytoplasm)

9371. r_KLMA_10706_subunit_degradation
   505 ATP + 505 H2O + KLMA 10706 subunit -> 505 H+ + 505 ADP + 505 phosphate + 23 L-glycine + 27 L-serine + 43 L-glutamate + 22 L-glutamine + 23 L-aspartate + 49 L-alanine + 18 L-asparagine + 13 L-arginine + 29 L-threonine + 4 L-cysteine + 11 L-methionine + 31 L-leucine + 20 L-valine + 18 L-isoleucine + 16 L-lysine + 18 L-proline + 8 L-histidine + 11 L-phenylalanine + 6 L-tyrosine  (cytoplasm)

9372. r_KLMA_10751_SP_degradation
   27 ATP + 27 H2O + KLMA 10751 sp -> 27 H+ + 27 ADP + 27 phosphate + L-glycine + 2 L-aspartate + L-alanine + 2 L-threonine + 2 L-methionine + 4 L-leucine + 2 L-isoleucine + L-lysine + 3 L-proline + 3 L-tyrosine  (cytoplasm)

9373. r_KLMA_20068_SP_degradation
   27 ATP + 27 H2O + KLMA 20068 sp -> 27 H+ + 27 ADP + 27 phosphate + 2 L-glycine + L-glutamine + L-aspartate + 2 L-alanine + 3 L-threonine + L-methionine + 3 L-leucine + 2 L-valine + 2 L-isoleucine + L-lysine + 2 L-phenylalanine + L-tyrosine  (cytoplasm)

9374. r_KLMA_20353_SP_degradation
   31 ATP + 31 H2O + KLMA 20353 sp -> 31 H+ + 31 ADP + 31 phosphate + 2 L-serine + 2 L-alanine + 2 L-arginine + 3 L-threonine + 2 L-methionine + 5 L-leucine + 3 L-valine + 2 L-lysine + L-histidine + 2 L-phenylalanine  (cytoplasm)

9375. r_KLMA_20382_SP_degradation
   26 ATP + 26 H2O + KLMA 20382 sp -> 26 H+ + 26 ADP + 26 phosphate + L-serine + L-glutamate + L-glutamine + 2 L-alanine + L-threonine + 2 L-cysteine + L-methionine + 5 L-leucine + 2 L-valine + L-isoleucine + L-lysine + 2 L-phenylalanine  (cytoplasm)

9376. r_KLMA_20419_subunit_degradation
   785 ATP + 785 H2O + KLMA 20419 subunit -> 785 H+ + 785 ADP + 785 phosphate + 14 L-glycine + 49 L-serine + 53 L-glutamate + 44 L-glutamine + 41 L-aspartate + 30 L-alanine + 42 L-asparagine + 31 L-arginine + 23 L-threonine + 13 L-cysteine + 2 L-tryptophan + 16 L-methionine + 52 L-leucine + 35 L-valine + 34 L-isoleucine + 33 L-lysine + 52 L-proline + 7 L-histidine + 15 L-phenylalanine + 19 L-tyrosine  (cytoplasm)

9377. r_KLMA_20497_SP_degradation
   27 ATP + 27 H2O + KLMA 20497 sp -> 27 H+ + 27 ADP + 27 phosphate + 3 L-serine + 2 L-glutamate + L-alanine + L-arginine + L-cysteine + 2 L-tryptophan + L-methionine + 3 L-leucine + 4 L-valine + L-isoleucine + L-histidine + L-tyrosine  (cytoplasm)

9378. r_KLMA_20518_SP_degradation
   27 ATP + 27 H2O + KLMA 20518 sp -> 27 H+ + 27 ADP + 27 phosphate + 2 L-alanine + 2 L-arginine + 3 L-threonine + L-methionine + 6 L-leucine + L-valine + L-isoleucine + L-lysine + L-proline + 3 L-phenylalanine  (cytoplasm)

9379. r_KLMA_20667_SP_degradation
   24 ATP + 24 H2O + KLMA 20667 sp -> 24 H+ + 24 ADP + 24 phosphate + L-serine + 2 L-glutamine + 2 L-alanine + L-threonine + L-cysteine + L-tryptophan + L-methionine + 4 L-leucine + 4 L-valine + L-isoleucine + L-phenylalanine  (cytoplasm)

9380. r_KLMA_30127_subunit_degradation
   278 ATP + 278 H2O + KLMA 30127 subunit -> 278 H+ + 278 ADP + 278 phosphate + 19 L-glycine + 16 L-serine + 12 L-glutamate + 6 L-glutamine + 17 L-aspartate + 13 L-alanine + 9 L-asparagine + 10 L-arginine + 17 L-threonine + 3 L-cysteine + 2 L-tryptophan + 8 L-methionine + 15 L-leucine + 16 L-valine + 16 L-isoleucine + 18 L-lysine + 2 L-proline + L-histidine + 10 L-phenylalanine + 5 L-tyrosine  (cytoplasm)

9381. r_KLMA_30141_SP_degradation
   22 ATP + 22 H2O + KLMA 30141 sp -> 22 H+ + 22 ADP + 22 phosphate + L-glycine + L-glutamine + 2 L-alanine + L-asparagine + L-cysteine + L-methionine + 6 L-leucine + L-valine + L-histidine + 2 L-phenylalanine  (cytoplasm)

9382. r_KLMA_30502_SP_degradation
   27 ATP + 27 H2O + KLMA 30502 sp -> 27 H+ + 27 ADP + 27 phosphate + 3 L-glycine + L-serine + L-glutamate + L-aspartate + L-alanine + L-asparagine + 2 L-threonine + L-methionine + 3 L-isoleucine + 2 L-lysine + L-proline + L-phenylalanine + 3 L-tyrosine  (cytoplasm)

9383. r_KLMA_30512_SP_degradation
   27 ATP + 27 H2O + KLMA 30512 sp -> 27 H+ + 27 ADP + 27 phosphate + 3 L-glycine + 2 L-serine + L-glutamate + 2 L-aspartate + 2 L-alanine + L-arginine + 2 L-threonine + L-methionine + 3 L-leucine + L-lysine + L-proline + 2 L-tyrosine  (cytoplasm)

9384. r_KLMA_40137_SP_degradation
   27 ATP + 27 H2O + KLMA 40137 sp -> 27 H+ + 27 ADP + 27 phosphate + L-glycine + L-serine + L-glutamate + L-glutamine + L-alanine + 2 L-arginine + L-methionine + 4 L-leucine + L-valine + 5 L-isoleucine + 2 L-lysine + L-proline  (cytoplasm)

9385. r_KLMA_40481_SP_degradation
   29 ATP + 29 H2O + KLMA 40481 sp -> 29 H+ + 29 ADP + 29 phosphate + 2 L-glycine + L-asparagine + 4 L-threonine + 3 L-cysteine + L-tryptophan + L-methionine + 4 L-leucine + L-valine + 2 L-isoleucine + 4 L-phenylalanine  (cytoplasm)

9386. r_KLMA_40599_SP_degradation
   27 ATP + 27 H2O + KLMA 40599 sp -> 27 H+ + 27 ADP + 27 phosphate + 4 L-glycine + 2 L-serine + L-glutamate + 2 L-glutamine + 3 L-aspartate + L-alanine + L-arginine + L-threonine + L-cysteine + L-methionine + L-valine + 2 L-lysine + L-proline  (cytoplasm)

9387. r_KLMA_40604_SP_degradation
   28 ATP + 28 H2O + KLMA 40604 sp -> 28 H+ + 28 ADP + 28 phosphate + 2 L-glycine + 2 L-serine + L-glutamine + 2 L-alanine + L-arginine + L-cysteine + 2 L-methionine + 6 L-leucine + L-isoleucine + L-lysine + 3 L-phenylalanine  (cytoplasm)

9388. r_KLMA_50145_SP_degradation
   26 ATP + 26 H2O + KLMA 50145 sp -> 26 H+ + 26 ADP + 26 phosphate + L-serine + 2 L-aspartate + L-alanine + L-arginine + 2 L-tryptophan + L-methionine + 5 L-leucine + 3 L-valine + L-isoleucine + L-proline + L-phenylalanine + L-tyrosine  (cytoplasm)

9389. r_KLMA_50394_SP_degradation
   27 ATP + 27 H2O + KLMA 50394 sp -> 27 H+ + 27 ADP + 27 phosphate + 3 L-glycine + 3 L-serine + 3 L-glutamine + 2 L-aspartate + L-alanine + L-asparagine + 2 L-arginine + 2 L-threonine + L-methionine + L-leucine + L-phenylalanine + L-tyrosine  (cytoplasm)

9390. r_KLMA_50417_SP_degradation
   26 ATP + 26 H2O + KLMA 50417 sp -> 26 H+ + 26 ADP + 26 phosphate + L-serine + L-glutamine + 3 L-alanine + L-threonine + 2 L-cysteine + L-methionine + 3 L-leucine + L-valine + 2 L-isoleucine + L-proline + 4 L-phenylalanine  (cytoplasm)

9391. r_KLMA_50462_subunit_degradation
   205 ATP + 205 H2O + KLMA 50462 subunit -> 205 H+ + 205 ADP + 205 phosphate + 9 L-glycine + 10 L-serine + 8 L-glutamate + 4 L-glutamine + 9 L-aspartate + 4 L-alanine + 11 L-asparagine + 5 L-arginine + 13 L-threonine + L-tryptophan + 6 L-methionine + 13 L-leucine + 12 L-valine + 9 L-isoleucine + 10 L-lysine + 8 L-proline + 3 L-histidine + 12 L-phenylalanine + 12 L-tyrosine  (cytoplasm)

9392. r_KLMA_50522_SP_degradation
   27 ATP + 27 H2O + KLMA 50522 sp -> 27 H+ + 27 ADP + 27 phosphate + L-glycine + 2 L-serine + 2 L-glutamate + 2 L-glutamine + L-aspartate + L-asparagine + L-threonine + L-methionine + 4 L-leucine + L-valine + L-lysine + L-histidine + 2 L-phenylalanine + L-tyrosine  (cytoplasm)

9393. r_KLMA_60108_SP_degradation
   27 ATP + 27 H2O + KLMA 60108 sp -> 27 H+ + 27 ADP + 27 phosphate + L-glycine + 2 L-serine + L-glutamine + L-aspartate + L-alanine + L-asparagine + 2 L-arginine + L-threonine + 2 L-methionine + 2 L-leucine + 2 L-valine + 2 L-isoleucine + L-lysine + L-proline + L-tyrosine  (cytoplasm)

9394. r_KLMA_60158_SP_degradation
   27 ATP + 27 H2O + KLMA 60158 sp -> 27 H+ + 27 ADP + 27 phosphate + 4 L-serine + L-glutamate + L-alanine + L-asparagine + 2 L-arginine + L-threonine + L-methionine + 7 L-leucine + L-valine + L-phenylalanine + L-tyrosine  (cytoplasm)

9395. r_KLMA_60191_SP_degradation
   26 ATP + 26 H2O + KLMA 60191 sp -> 26 H+ + 26 ADP + 26 phosphate + L-glycine + L-serine + L-glutamine + 3 L-alanine + L-arginine + 2 L-cysteine + L-methionine + 4 L-leucine + L-valine + 2 L-isoleucine + 3 L-phenylalanine  (cytoplasm)

9396. r_KLMA_60272_SP_degradation
   27 ATP + 27 H2O + KLMA 60272 sp -> 27 H+ + 27 ADP + 27 phosphate + L-glycine + 4 L-serine + L-glutamine + L-asparagine + L-arginine + 2 L-threonine + L-tryptophan + L-methionine + 2 L-leucine + 2 L-isoleucine + L-lysine + L-histidine + 2 L-phenylalanine + L-tyrosine  (cytoplasm)

9397. r_KLMA_60296_SP_degradation
   27 ATP + 27 H2O + KLMA 60296 sp -> 27 H+ + 27 ADP + 27 phosphate + L-glycine + 3 L-serine + L-glutamate + L-aspartate + 2 L-alanine + L-asparagine + 2 L-arginine + L-threonine + L-methionine + L-leucine + 2 L-valine + 2 L-isoleucine + L-lysine + L-proline + L-tyrosine  (cytoplasm)

9398. r_KLMA_70031_SP_degradation
   27 ATP + 27 H2O + KLMA 70031 sp -> 27 H+ + 27 ADP + 27 phosphate + L-glycine + L-serine + L-glutamine + L-aspartate + 2 L-alanine + 3 L-asparagine + L-arginine + L-methionine + 4 L-leucine + L-valine + 3 L-lysine + L-histidine + L-tyrosine  (cytoplasm)

9399. r_KLMA_70049_SP_degradation
   27 ATP + 27 H2O + KLMA 70049 sp -> 27 H+ + 27 ADP + 27 phosphate + 4 L-serine + 2 L-glutamine + 2 L-alanine + L-arginine + 2 L-threonine + L-cysteine + L-methionine + 3 L-leucine + L-valine + L-histidine + 3 L-phenylalanine  (cytoplasm)

9400. r_KLMA_70054_subunit_degradation
   265 ATP + 265 H2O + KLMA 70054 subunit -> 265 H+ + 265 ADP + 265 phosphate + 15 L-glycine + 16 L-serine + 13 L-glutamate + 8 L-glutamine + 17 L-aspartate + 9 L-alanine + 11 L-asparagine + 6 L-arginine + 18 L-threonine + 3 L-cysteine + 2 L-tryptophan + 3 L-methionine + 18 L-leucine + 15 L-valine + 15 L-isoleucine + 18 L-lysine + L-proline + L-histidine + 9 L-phenylalanine + 7 L-tyrosine  (cytoplasm)

9401. r_KLMA_70091_SP_degradation
   27 ATP + 27 H2O + KLMA 70091 sp -> 27 H+ + 27 ADP + 27 phosphate + L-glycine + 2 L-serine + L-aspartate + 2 L-alanine + L-asparagine + L-arginine + L-methionine + 4 L-leucine + 6 L-isoleucine + L-histidine + L-phenylalanine  (cytoplasm)

9402. r_KLMA_70117_SP_degradation
   27 ATP + 27 H2O + KLMA 70117 sp -> 27 H+ + 27 ADP + 27 phosphate + L-glycine + 3 L-serine + L-glutamine + 2 L-arginine + 2 L-methionine + 3 L-leucine + 4 L-valine + L-isoleucine + 2 L-lysine + L-histidine + L-phenylalanine  (cytoplasm)

9403. r_KLMA_70241_SP_degradation
   27 ATP + 27 H2O + KLMA 70241 sp -> 27 H+ + 27 ADP + 27 phosphate + 2 L-glycine + 2 L-aspartate + L-alanine + 2 L-asparagine + L-threonine + L-methionine + 2 L-leucine + 2 L-valine + L-isoleucine + 4 L-lysine + 2 L-proline + L-phenylalanine  (cytoplasm)

9404. r_KLMA_70367_SP_degradation
   27 ATP + 27 H2O + KLMA 70367 sp -> 27 H+ + 27 ADP + 27 phosphate + 3 L-serine + L-glutamine + L-alanine + L-arginine + L-threonine + L-methionine + 4 L-leucine + 6 L-valine + 3 L-phenylalanine  (cytoplasm)

9405. r_KLMA_70378_SP_degradation
   27 ATP + 27 H2O + KLMA 70378 sp -> 27 H+ + 27 ADP + 27 phosphate + 2 L-serine + 2 L-alanine + 3 L-arginine + 2 L-methionine + 3 L-leucine + 3 L-valine + L-isoleucine + L-lysine + L-proline + 2 L-phenylalanine + L-tyrosine  (cytoplasm)

9406. r_KLMA_80067_SP_degradation
   27 ATP + 27 H2O + KLMA 80067 sp -> 27 H+ + 27 ADP + 27 phosphate + L-glycine + L-serine + L-glutamate + 2 L-glutamine + 3 L-aspartate + L-alanine + L-arginine + L-methionine + 3 L-leucine + 2 L-valine + L-isoleucine + L-proline + L-histidine + 2 L-phenylalanine  (cytoplasm)

9407. r_KLMA_80362_SP_degradation
   27 ATP + 27 H2O + KLMA 80362 sp -> 27 H+ + 27 ADP + 27 phosphate + L-serine + L-glutamate + L-glutamine + 2 L-alanine + 4 L-asparagine + L-arginine + L-threonine + L-methionine + L-leucine + L-valine + 2 L-isoleucine + 3 L-lysine + L-proline + L-tyrosine  (cytoplasm)

9408. KLMA_10022 folding into n
   KLMA 10022 peptide -> KLMA 10022 folding  (nucleus)